# Nucleotide excision repair - Pseudomonas paraeruginosa
KEGG pathway ppaa03420
Organism: Pseudomonas paraeruginosa (Prokaryotes > Bacteria > other Gammaproteobacteria > Pseudomonas)
Genes are placed on KEGG's reference pathway by orthology. The organism may not use every step.
Only part of this genome's gene assignments is listed here.
Class: Genetic Information Processing > Replication and repair

## Genes
- B7D75_28555: DNA polymerase I [K02335; EC 2.7.7.7]
- uvrC (B7D75_12035): excinuclease ABC subunit C [K03703]
- B7D75_10160: transcription-repair coupling factor [K03723; EC 5.6.2.4]
